AGORA2 Escherichia coli 2850400: Tyrosine metabolism
Organism: Escherichia coli 2850400
19 reactions and 30 genes.

reaction | equation | compartment | EC | gene rule | PMID
3, 4-Dihydroxyphenylethyleneglycol:NAD+ Oxidoreductase | 3,4-Dihydroxymandelaldehyde + H+ + NADH <=> 3,4-Dihydroxyphenylethyleneglycol + NAD+ | cytosol | 1.1.1.1 | EC2850400_RS16990 or EC2850400_RS15940 or WP_000737340.1 or EC2850400_RS21905 or EC2850400_RS01475 or WP_001349988.1 or EC2850400_RS04990 | -
3-Hydroxyphenylacetate,NADH:oxygen oxidoreductase (3-hydroxylating) | 3-Hydroxyphenylacetate + H+ + NADH + O2 => (3,4-dihydroxyphenyl)acetate + H2O + NAD+ | cytosol | 1.14.13.3 | EC2850400_RS00940 | -
3,4-dihydroxyphenylacetate 2,3-dioxygenase | (3,4-dihydroxyphenyl)acetate + O2 => 5-Carboxymethyl-2-hydroxymuconate semialdehyde + H+ | cytosol | 1.13.11.15 | (EC2850400_RS00910 or WP_000516990.1) or (WP_000516990.1 or EC2850400_RS00910) | -
4 carboxy 2 hydroxymuconate 6 semialdehyde dehydrogenase | 5-Carboxymethyl-2-hydroxymuconate semialdehyde + H2O + NAD+ => 5-Carboxymethyl-2-hydroxymuconate + 2 H+ + NADH | cytosol | 1.1.1.312 | WP_001388845.1 or EC2850400_RS00905 | -
5 carboxymethyl 2 hydroxymuconate delta isomerase | 5-Carboxymethyl-2-hydroxymuconate <=> 5-Carboxy-2-oxohept-3-enedioate | cytosol | 5.3.3.10 | EC2850400_RS00915 | -
5 carboxy 2 oxohept 3 enedioate decarboxylation | 5-Carboxy-2-oxohept-3-enedioate + H+ => 2-Hydroxyhepta-2-4-dienedioate + CO2 | cytosol | 4.1.1.68 | EC2850400_RS00900 | -
2-hydroxyhepta-2,4-diene-1,7-dioate isomerase | 2-Hydroxyhepta-2-4-dienedioate <=> 2-Oxohept-3-ene-1,7-dioate | cytosol | 4.1.1.68 | WP_000679092.1 or EC2850400_RS00900 | -
2-oxo-hept-3-ene-1,7-dioate hydratase | 2-Oxohept-3-ene-1,7-dioate + H2O => 2,4-Dihydroxyhept-2-enedioate | cytosol | 4.2.1.- | WP_001665156.1 or EC2850400_RS00920 | -
2,4-dihydroxyhept-2-ene-1,7-dioic acid aldolase | 2,4-Dihydroxyhept-2-enedioate => Pyruvate + Succinic semialdehyde | cytosol | 4.1.2.52 | WP_001715951.1 or EC2850400_RS00925 | -
Arogenate dehydrogenase (NAD+) | L-Arogenate + NAD+ <=> CO2 + NADH + L-tyrosine | cytosol | 1.3.1.43 | 1116018.3.2854_10_23.peg | -
2-iminoacetate synthase | S-Adenosyl-L-methionine + NADPH + L-tyrosine <=> 5-Deoxyadenosine + H+ + Iminoglycine + L-methionine + NADP+ + p-Cresol | cytosol | - | 1116018.3.4403.peg | -
Tyrosine Transaminase | 2-Oxoglutarate + L-tyrosine <=> 3-(4-hydroxyphenyl)pyruvate + L-glutamate | cytosol | 2.6.1.1, 2.6.1.5, 2.6.1.57, 2.6.1.9 | 1116018.3.1039_21.peg or 1116018.3.2317_20.peg or 1116018.3.4501_16.peg or 1116018.3.4870_21.peg | -
4-Hydroxyphenylpyruvate:Oxygen Oxidoreductase | 3-(4-hydroxyphenyl)pyruvate + O2 => CO2 + homogentisate | cytosol | 1.13.11.27 | EC2850400_RS01750 or EC2850400_RS01750 | -
4-Hydroxyphenylpyruvate:oxygen oxidoreductase (decarboxylating) | 2 3-(4-hydroxyphenyl)pyruvate + O2 => 2 4-hydroxyphenylacetate + 2 CO2 | cytosol | - | WP_001715081.1 | -
4-hydroxyphenylacetate,nadh[c]:oxygen oxidoreductase (3-hydroxylating) | 4-hydroxyphenylacetate + H+ + NADH + O2 => (3,4-dihydroxyphenyl)acetate + H2O + NAD+ | cytosol | 1.14.13.3 | EC2850400_RS00940 | -
3-Maleylpyruvate cis-trans-isomerase | Maleylpyruvate <=> 3-Fumarylpyruvate | cytosol | - | WP_000861334.1 | -
prephenate dehydrogenase | NAD+ + Prephenate => 3-(4-hydroxyphenyl)pyruvate + CO2 + NADH | cytosol | 1.3.1.12 | 1116018.3.2854_10_23.peg | -
PrephenateNADP+ oxidoreductase(decarboxylating) | NADP+ + Prephenate => 3-(4-hydroxyphenyl)pyruvate + CO2 + NADPH | cytosol | 1.3.1.13 | EC2850400_RS10235 | -
Tyramine:Oxygen Oxidoreductase (Deaminating) (Flavin-Containing) (Cytosol) | H2O + O2 + Tyramine => (4-hydroxyphenyl)acetaldehyde + Hydrogen peroxide + Ammonium | cytosol | 1.4.3.21, 1.4.3.4, 1.4.9.2, 1.4.99.4 | EC2850400_RS16345 | -

Genes: 1116018.3.4403.peg, EC2850400_RS16990, EC2850400_RS15940, WP_000737340.1, EC2850400_RS21905, EC2850400_RS01475, WP_001349988.1, EC2850400_RS04990, EC2850400_RS01750, WP_001715081.1, EC2850400_RS00940, WP_001388845.1, EC2850400_RS00905, EC2850400_RS00900, EC2850400_RS00915, WP_001715951.1, EC2850400_RS00925, EC2850400_RS00910, WP_000516990.1, WP_000679092.1, 1116018.3.2854_10_23.peg, WP_000861334.1, WP_001665156.1, EC2850400_RS00920, EC2850400_RS10235, EC2850400_RS16345, 1116018.3.1039_21.peg, 1116018.3.2317_20.peg, 1116018.3.4501_16.peg, 1116018.3.4870_21.peg